SRR9222181.asm1 (Gibbons-Lab/2021_microbiome_course_data): Redox Metabolism
Organism: an organism or community that the file does not name
4 reactions and 4 genes.
The model file names no subsystems; reactions are grouped by the subsystem or pathway that their identifiers have in BiGG, VMH, KEGG or MetaCyc, so a group may be only a fragment of its pathway.

1. CYTBD2
   2 H+ [cytosol] + Menaquinol 8 [cytosol] + 0.5 O2 [cytosol] -> H2O [cytosol] + 2 H+ [extracellular space] + Menaquinone 8 [cytosol]
   Genes: k141_778_17 and k141_778_18
   MetaNetX MNXR97032

2. Nitronate Monooxygenase
   Ethanolamine + Reduced FMN + O2 -> Acetaldehyde + FMN C17H19N4O9P + Nitrite + 6 H+  (cytosol)
   Genes: k141_643_13

3. CMCBTFL
   Carboxymycobactin T (R=8 carbon, final carbon is carboxyl group) [cytosol] + Iron (Fe3+) [extracellular space] -> Iron(III) chelated carboxymycobactin T (R=8 carbon, final carbon is carboxyl group) [cytosol]
   Genes: k141_157_114
   MetaNetX MNXR96798

4. CMCBTFU
   Iron(III) chelated carboxymycobactin T (R=8 carbon, final carbon is carboxyl group) -> Carboxymycobactin T (R=8 carbon, final carbon is carboxyl group) + Iron (Fe3+) + H+  (cytosol)
   Genes: k141_157_114
   MetaNetX MNXR96799